The Consensus Genome-Scale Metabolic Model of Yeast (hongzhonglu/digital_cell_course): Nicotinate and nicotinamide metabolism
Organism: Saccharomyces cerevisiae S288C
8 reactions and 14 genes.

1. NAD nucleosidase nuclear (r_0767), EC 3.5.1.-
   H2O + NAD => ADP-ribose + H+ + nicotinamide  (nucleus)
   Genes: SIR2 [YDL042C] or HST4 [YDR191W] or HST1 [YOL068C] or HST3 [YOR025W] or HST2 [YPL015C]
   Evidence: PMID 17482543

2. NADH kinase (r_0771), EC 2.7.1.23, 2.7.1.86
   ATP + NADH => ADP + H+ + NADPH  (cytoplasm)
   Genes: YEF1 [YEL041W] or UTR1 [YJR049C]
   Evidence: PMID 15978040

3. nicotinamidase (r_0781), EC 3.5.1.19
   H2O + nicotinamide => ammonium + nicotinate  (cytoplasm)
   Genes: PNC1 [YGL037C]

4. nicotinamide N-methyltransferase (r_0782), EC 2.1.1.-
   nicotinamide + S-adenosyl-L-methionine => 1-methylnicotinamide + S-adenosyl-L-homocysteine  (cytoplasm)
   Genes: NNT1 [YLR285W]
   Evidence: PMID 12736687

5. nicotinamide-nucleotide adenylyltransferase (r_0783), EC 2.7.7.1, 2.7.7.18
   ATP + H+ + NMN => diphosphate + NAD  (cytoplasm)
   Genes: POF1 [YCL047C] or NMA1 [YLR328W]
   Evidence: PMID 15078171

6. nicotinate-nucleotide diphosphorylase (carboxylating) (r_0786), EC 2.4.2.19
   2 H+ + PRPP + quinolinate => carbon dioxide + diphosphate + nicotinic acid D-ribonucleotide  (cytoplasm)
   Genes: BNA6 [YFR047C]

7. nicotinate-nucleotide adenylyltransferase (r_0785), EC 2.7.7.1, 2.7.7.18
   ATP + H+ + nicotinic acid D-ribonucleotide => deamido-NAD(+) + diphosphate  (cytoplasm)
   Genes: NMA2 [YGR010W] or NMA1 [YLR328W]
   Evidence: PMID 15078171

8. NAD synthase (r_0768), EC 6.3.5.1
   ATP + deamido-NAD(+) + H2O + L-glutamine => AMP + diphosphate + H+ + L-glutamate + NAD  (cytoplasm)
   Genes: QNS1 [YHR074W]
   Evidence: PMID 12771147